8-amino-7-oxononanoate biosynthesis I in an organism or community that the file does not name
Subsystem of GCA_025147485.1 (dienerlab/2026_strain_course), a genome-scale metabolic model of an organism or community that the file does not name. It holds 76 reactions and 11 genes.

reaction | equation | compartment | EC | gene rule | PMID
rxn02297_c0: 6-Carboxyhexanoyl-CoA:L-alanine C-carboxyhexanoyltransferase (decarboxylating) | H+ + L-Alanine + Pimeloyl-CoA -> CO2 + CoA + 8-Amino-7-oxononanoate | cytosol | 2.3.1.47 | CP102263_1_2993 or CP102263_1_3210 or CP102263_1_3342 | -
rxn05324_c0: Dodecanoyl-[acyl-carrier protein]:malonyl-CoA C-acyltransferase(decarboxylating, oxoacyl- and enoyl-reducing) | H+ + NADH + (2E)-Dodecenoyl-[acp] -> NAD + Dodecanoyl-ACP | cytosol | 2.3.1.85, 2.3.1.86 | CP102263_1_461 or CP102263_1_597 or CP102263_1_758 | -
rxn05345_c0: dodecanoyl-[acyl-carrier-protein]:malonyl-[acyl-carrier-protein] C-acyltransferase (decarboxylating) | H+ + Dodecanoyl-ACP + Malonyl-acyl-carrierprotein- -> CO2 + 3-oxotetradecanoyl-acp + ACP | cytosol | 2.3.1.85, 2.3.1.86 | CP102263_1_1117 or CP102263_1_3416 or CP102263_1_368 or CP102263_1_461 or CP102263_1_597 or CP102263_1_758 | -
rxn05342_c0: (3R)-3-Hydroxytetradecanoyl-[acyl-carrier-protein]:NADP+ oxidoreductase | NADP + HMA <-> H+ + NADPH + 3-oxotetradecanoyl-acp | cytosol | 2.3.1.85, 2.3.1.86 | CP102263_1_1334 or CP102263_1_461 or CP102263_1_597 or CP102263_1_758 | -
rxn05329_c0: (3R)-3-Hydroxybutanoyl-[acyl-carrier-protein] hydro-lyase | (R)-3-Hydroxybutanoyl-[acyl-carrier protein] -> H2O + But-2-enoyl-[acyl-carrier protein] | cytosol | 4.2.1.59 | CP102263_1_1678 | -
rxn05322_c0: Butyryl-[acyl-carrier protein]:malonyl-CoA C-acyltransferase(decarboxylating, oxoacyl- and enoyl-reducing) | H+ + NADH + But-2-enoyl-[acyl-carrier protein] -> NAD + Butyryl-ACP | cytosol | 2.3.1.85, 2.3.1.86 | CP102263_1_461 or CP102263_1_597 or CP102263_1_758 | -
rxn05346_c0: butyryl-[acyl-carrier protein]:malonyl-[acyl-carrier-protein] C-acyltransferase (decarboxylating) | H+ + Butyryl-ACP + Malonyl-acyl-carrierprotein- -> CO2 + 3-Oxohexanoyl-[acp] + ACP | cytosol | 2.3.1.85, 2.3.1.86 | CP102263_1_1117 or CP102263_1_3416 or CP102263_1_368 or CP102263_1_461 or CP102263_1_597 or CP102263_1_758 | -
rxn05337_c0: (3R)-3-Hydroxyhexanoyl-[acyl-carrier-protein]:NADP+ oxidoreductase | NADP + D-3-Hydroxyhexanoyl-[acp] <-> H+ + NADPH + 3-Oxohexanoyl-[acp] | cytosol | 2.3.1.85, 2.3.1.86 | CP102263_1_1334 or CP102263_1_461 or CP102263_1_597 or CP102263_1_758 | -
rxn07981_c0: 3-hydroxyacyl-[acyl-carrier-protein] dehydratase (n-C4:0) | (R)-3-Hydroxyacyl-[acyl-carrier protein] <-> H2O + But-2-enoyl-[acyl-carrier protein] | cytosol | 4.2.1.59 | CP102263_1_1678 | -
rxn05330_c0: (3R)-3-Hydroxybutanoyl-[acyl-carrier-protein] hydro-lyase | D-3-Hydroxyhexanoyl-[acp] <-> H2O + (2E)-Hexenoyl-[acp] | cytosol | 2.3.1.85, 2.3.1.86 | CP102263_1_1678 or CP102263_1_461 or CP102263_1_597 or CP102263_1_758 | -
rxn05326_c0: Hexanoyl-[acyl-carrier protein]:malonyl-CoA C-acyltransferase(decarboxylating, oxoacyl- and enoyl-reducing) | H+ + NADH + (2E)-Hexenoyl-[acp] -> NAD + Hexanoyl-ACP | cytosol | 2.3.1.85, 2.3.1.86 | CP102263_1_461 or CP102263_1_597 or CP102263_1_758 | -
rxn05350_c0: hexanoyl-[acyl-carrier protein]:malonyl-[acyl-carrier-protein] C-acyltransferase (decarboxylating) | H+ + Hexanoyl-ACP + Malonyl-acyl-carrierprotein- -> CO2 + 3-oxooctanoyl-acp + ACP | cytosol | 2.3.1.85, 2.3.1.86 | CP102263_1_1117 or CP102263_1_3416 or CP102263_1_368 or CP102263_1_461 or CP102263_1_597 or CP102263_1_758 | -
rxn05341_c0: (3R)-3-Hydroxyoctanoyl-[acyl-carrier-protein]:NADP+ oxidoreductase | NADP + (R)-3-Hydroxyoctanoyl-[acyl-carrier protein] <-> H+ + NADPH + 3-oxooctanoyl-acp | cytosol | 2.3.1.85, 2.3.1.86 | CP102263_1_1334 or CP102263_1_461 or CP102263_1_597 or CP102263_1_758 | -
rxn05332_c0: (3R)-3-Hydroxypalmitoyl-[acyl-carrier-protein] hydro-lyase | R-3-hydroxypalmitoyl-acyl-carrierprotein- <-> H2O + (2E)-Hexadecenoyl-[acp] | cytosol | 2.3.1.85, 2.3.1.86 | CP102263_1_1678 or CP102263_1_461 or CP102263_1_597 or CP102263_1_758 | -
rxn05328_c0: Hexadecanoyl-[acyl-carrier protein]:malonyl-CoA C-acyltransferase(decarboxylating, oxoacyl- and enoyl-reducing) | H+ + NADH + (2E)-Hexadecenoyl-[acp] -> NAD + hexadecanoyl-acp | cytosol | 2.3.1.85, 2.3.1.86 | CP102263_1_461 or CP102263_1_597 or CP102263_1_758 | -
rxn08392_c0: trans hexadecenoyl-[acp] reductase | H+ + NADH + (2E)-Hexadecenoyl-[acp] -> NAD + Palmitoyl-ACP | cytosol | 1.3.1.9 | - | -
rxn08001_c0: 3-oxoacyl-[acyl-carrier-protein] synthase (n-C18:0) | H+ + Malonyl-acyl-carrierprotein- + Palmitoyl-ACP -> CO2 + ACP + 3-Oxooctadecanoyl-[acyl-carrier protein] | cytosol | 2.3.1.179, 2.3.1.41 | CP102263_1_1117 | -
rxn07992_c0: 3-oxoacyl-[acyl-carrier-protein] reductase (n-C18:0) | H+ + NADPH + 3-Oxooctadecanoyl-[acyl-carrier protein] <-> NADP + R-3-Hydroxyoctadecanoyl-acyl-carrierprotein- | cytosol | 1.1.1.100 | CP102263_1_1334 | -
rxn07979_c0: 3-hydroxyacyl-[acyl-carrier-protein] dehydratase (n-C18:0) | R-3-Hydroxyoctadecanoyl-acyl-carrierprotein- -> H2O + trans-octadec-2-enoyl-[acyl-carrier protein] | cytosol | 4.2.1.59 | CP102263_1_1678 | -
rxn05334_c0: (3R)-3-Hydroxybutanoyl-[acyl-carrier-protein] hydro-lyase | (R)-3-Hydroxyoctanoyl-[acyl-carrier protein] -> H2O + (2E)-Octenoyl-[acp] | cytosol | 2.3.1.85, 2.3.1.86 | CP102263_1_1678 or CP102263_1_461 or CP102263_1_597 or CP102263_1_758 | -
rxn05325_c0: Octanoyl-[acyl-carrier protein]:malonyl-CoA C-acyltransferase(decarboxylating, oxoacyl- and enoyl-reducing) | H+ + NADH + (2E)-Octenoyl-[acp] -> NAD + Octanoyl-ACP | cytosol | 2.3.1.85, 2.3.1.86 | CP102263_1_461 or CP102263_1_597 or CP102263_1_758 | -
rxn05343_c0: Octanoyl-[acyl-carrier protein]:malonyl-[acyl-carrier-protein] C-acyltransferase (decarboxylating) | H+ + Octanoyl-ACP + Malonyl-acyl-carrierprotein- -> CO2 + 3-oxodecanoyl-acp + ACP | cytosol | 2.3.1.85, 2.3.1.86 | CP102263_1_1117 or CP102263_1_3416 or CP102263_1_368 or CP102263_1_461 or CP102263_1_597 or CP102263_1_758 | -
rxn05338_c0: (3R)-3-Hydroxydecanoyl-[acyl-carrier-protein]:NADP+ oxidoreductase | H+ + NADPH + 3-oxodecanoyl-acp -> NADP + (R)-3-Hydroxydecanoyl-[acyl-carrier protein] | cytosol | 2.3.1.85, 2.3.1.86 | CP102263_1_1334 or CP102263_1_461 or CP102263_1_597 or CP102263_1_758 | -
rxn05333_c0: (3R)-3-Hydroxybutanoyl-[acyl-carrier-protein] hydro-lyase | (R)-3-Hydroxydecanoyl-[acyl-carrier protein] <-> H2O + (2E)-Decenoyl-[acp] | cytosol | 2.3.1.85, 2.3.1.86 | CP102263_1_1678 or CP102263_1_461 or CP102263_1_597 or CP102263_1_758 | -
rxn05327_c0: Decanoyl-[acyl-carrier protein]:malonyl-CoA C-acyltransferase(decarboxylating, oxoacyl- and enoyl-reducing) | H+ + NADH + (2E)-Decenoyl-[acp] -> NAD + Decanoyl-ACP | cytosol | 2.3.1.85, 2.3.1.86 | CP102263_1_461 or CP102263_1_597 or CP102263_1_758 | -
rxn05348_c0: Decanoyl-[acyl-carrier protein]:malonyl-[acyl-carrier-protein] C-acyltransferase (decarboxylating) | H+ + Decanoyl-ACP + Malonyl-acyl-carrierprotein- -> CO2 + 3-oxododecanoyl-acp + ACP | cytosol | 2.3.1.85, 2.3.1.86 | CP102263_1_1117 or CP102263_1_3416 or CP102263_1_368 or CP102263_1_461 or CP102263_1_597 or CP102263_1_758 | -
rxn05340_c0: (3R)-3-Hydroxydodecanoyl-[acyl-carrier-protein]:NADP+ oxidoreductase | NADP + D-3-Hydroxydodecanoyl-[acp] <-> H+ + NADPH + 3-oxododecanoyl-acp | cytosol | 2.3.1.85, 2.3.1.86 | CP102263_1_1334 or CP102263_1_461 or CP102263_1_597 or CP102263_1_758 | -
rxn05335_c0: (3R)-3-Hydroxypalmitoyl-[acyl-carrier-protein] hydro-lyase | HMA <-> H2O + (2E)-Tetradecenoyl-[acp] | cytosol | 2.3.1.85, 2.3.1.86 | CP102263_1_1678 or CP102263_1_461 or CP102263_1_597 or CP102263_1_758 | -
rxn05323_c0: Tetradecanoyl-[acyl-carrier protein]:malonyl-CoA C-acyltransferase(decarboxylating, oxoacyl- and enoyl-reducing) | H+ + NADH + (2E)-Tetradecenoyl-[acp] -> NAD + Myristoyl-ACP | cytosol | 2.3.1.85, 2.3.1.86 | CP102263_1_461 or CP102263_1_597 or CP102263_1_758 | -
rxn05344_c0: Tetradecanoyl-[acyl-carrier protein]:malonyl-[acyl-carrier-protein] C-acyltransferase (decarboxylating) | H+ + Myristoyl-ACP + Malonyl-acyl-carrierprotein- -> CO2 + 3-oxohexadecanoyl-acp + ACP | cytosol | 2.3.1.85, 2.3.1.86 | CP102263_1_1117 or CP102263_1_3416 or CP102263_1_368 or CP102263_1_461 or CP102263_1_597 or CP102263_1_758 | -
rxn05336_c0: (3R)-3-Hydroxypalmitoyl-[acyl-carrier-protein]:NADP+ oxidoreductase | NADP + R-3-hydroxypalmitoyl-acyl-carrierprotein- <-> H+ + NADPH + 3-oxohexadecanoyl-acp | cytosol | 2.3.1.85, 2.3.1.86 | CP102263_1_1334 or CP102263_1_461 or CP102263_1_597 or CP102263_1_758 | -
rxn05339_c0: (3R)-3-Hydroxybutanoyl-[acyl-carrier protein]:NADP+ oxidoreductase | NADP + (R)-3-Hydroxybutanoyl-[acyl-carrier protein] <-> H+ + NADPH + Acetoacetyl-ACP | cytosol | 2.3.1.85, 2.3.1.86 | CP102263_1_1334 or CP102263_1_461 or CP102263_1_597 or CP102263_1_758 | -
rxn05347_c0: Acyl-[acyl-carrier-protein]:malonyl-[acyl-carrier-protein] C-acyltransferase (decarboxylating) | H+ + Malonyl-acyl-carrierprotein- + Acetyl-ACP -> CO2 + Acetoacetyl-ACP + ACP | cytosol | 2.3.1.85, 2.3.1.86 | CP102263_1_1117 or CP102263_1_3416 or CP102263_1_368 or CP102263_1_461 or CP102263_1_597 or CP102263_1_758 | -
rxn05360_c0: 4-methyl-3-oxo-hexanoyl-ACP:NADP+ oxidoreductase | H+ + NADPH + 4-methyl-3-oxo-hexanoyl-ACP <-> NADP + 4-methyl-3-hydroxy-hexanoyl-ACP | cytosol | 1.1.1.100 | CP102263_1_1334 | -
rxn05364_c0: 6-methyl-3-oxo-octanoyl-ACP:NADP+ oxidoreductase | H+ + NADPH + 6-methyl-3-oxo-octanoyl-ACP <-> NADP + 6-methyl-3-hydroxy-octanoyl-ACP | cytosol | 1.1.1.100 | CP102263_1_1334 | -
rxn05368_c0: 8-methyl-3-oxo-decanoyl-ACP:NADP+ oxidoreductase | H+ + NADPH + 8-methyl-3-oxo-decanoyl-ACP <-> NADP + 8-methyl-3-hydroxy-decanoyl-ACP | cytosol | 1.1.1.100 | CP102263_1_1334 | -
rxn05372_c0: 10-methyl-3-oxo-dodecanoyl-ACP:NADP+ oxidoreductase | H+ + NADPH + 10-methyl-3-oxo-dodecanoyl-ACP <-> NADP + 10-methyl-3-hydroxy-dodecanoyl-ACP | cytosol | 1.1.1.100 | CP102263_1_1334 | -
rxn05376_c0: 12-methyl-3-oxo-tetra-decanoyl-ACP:NADP+ oxidoreductase | H+ + NADPH + 12-methyl-3-oxo-tetra-decanoyl-ACP <-> NADP + 12-methyl-3-hydroxy-tetra-decanoyl-ACP | cytosol | 1.1.1.100 | CP102263_1_1334 | -
rxn05380_c0: 14-methyl-3-oxo-hexa-decanoyl-ACP:NADP+ oxidoreductase | H+ + NADPH + 14-methyl-3-oxo-hexa-decanoyl-ACP <-> NADP + 14-methyl-3-hydroxy-hexa-decanoyl-ACP | cytosol | 1.1.1.100 | CP102263_1_1334 | -
rxn05385_c0: 5-methyl-3-oxo-hexanoyl-ACP:NADP+ oxidoreductase | H+ + NADPH + 5-methyl-3-oxo-hexanoyl-ACP <-> NADP + 5-methyl-3-hydroxy-hexanoyl-ACP | cytosol | 1.1.1.100 | CP102263_1_1334 | -
rxn05389_c0: 7-methyl-3-oxo-octanoyl-ACP:NADP+ oxidoreductase | H+ + NADPH + 7-methyl-3-oxo-octanoyl-ACP <-> NADP + 7-methyl-3-hydroxy-octanoyl-ACP | cytosol | 1.1.1.100 | CP102263_1_1334 | -
rxn05393_c0: 9-methyl-3-oxo-decanoyl-ACP:NADP+ oxidoreductase | H+ + NADPH + 9-methyl-3-oxo-decanoyl-ACP <-> NADP + 9-methyl-3-hydroxy-decanoyl-ACP | cytosol | 1.1.1.100 | CP102263_1_1334 | -
rxn05397_c0: 11-methyl-3-oxo-dodecanoyl-ACP:NADP+ oxidoreductase | H+ + NADPH + 11-methyl-3-oxo-dodecanoyl-ACP <-> NADP + 11-methyl-3-hydroxy-dodecanoyl-ACP | cytosol | 1.1.1.100 | CP102263_1_1334 | -
rxn05401_c0: 13-methyl-3-oxo-tetra-decanoyl-ACP:NADP+ oxidoreductase | H+ + NADPH + 13-methyl-3-oxo-tetra-decanoyl-ACP <-> NADP + 13-methyl-3-hydroxy-tetra-decanoyl-ACP | cytosol | 1.1.1.100 | CP102263_1_1334 | -
rxn05405_c0: 15-methyl-3-oxo-hexa-decanoyl-ACP:NADP+ oxidoreductase | H+ + NADPH + 15-methyl-3-oxo-hexa-decanoyl-ACP <-> NADP + 15-methyl-3-hydroxy-hexa-decanoyl-ACP | cytosol | 1.1.1.100 | CP102263_1_1334 | -
rxn05410_c0: 4-methyl-3-oxo-pentanoyl-ACP:NADP+ oxidoreductase | H+ + NADPH + 4-methyl-3-oxo-pentanoyl-ACP <-> NADP + 4-methyl-3-hydroxy-pentanoyl-ACP | cytosol | 1.1.1.100 | CP102263_1_1334 | -
rxn05414_c0: 6-methyl-3-oxo-heptanoyl-ACP:NADP+ oxidoreductase | H+ + NADPH + 6-methyl-3-oxo-heptanoyl-ACP <-> NADP + 6-methyl-3-hydroxy-heptanoyl-ACP | cytosol | 1.1.1.100 | CP102263_1_1334 | -
rxn05418_c0: 8-methyl-3-oxo-nonanoyl-ACP:NADP+ oxidoreductase | H+ + NADPH + 8-methyl-3-oxo-nonanoyl-ACP <-> NADP + 8-methyl-3-hydroxy-nonanoyl-ACP | cytosol | 1.1.1.100 | CP102263_1_1334 | -
rxn05422_c0: 10-methyl-3-oxo-undecanoyl-ACP:NADP+ oxidoreductase | H+ + NADPH + 10-methyl-3-oxo-undecanoyl-ACP <-> NADP + 10-methyl-3-hydroxy-undecanoyl-ACP | cytosol | 1.1.1.100 | CP102263_1_1334 | -
rxn05426_c0: 12-methyl-3-oxo-tridecanoyl-ACP:NADP+ oxidoreductase | H+ + NADPH + 12-methyl-3-oxo-tridecanoyl-ACP <-> NADP + 12-methyl-3-hydroxy-tridecanoyl-ACP | cytosol | 1.1.1.100 | CP102263_1_1334 | -
rxn05430_c0: 14-methyl-3-oxo-pentadecanoyl-ACP:NADP+ oxidoreductase | H+ + NADPH + 14-methyl-3-oxo-pentadecanoyl-ACP <-> NADP + 14-methyl-3-hydroxy-pentadecanoyl-ACP | cytosol | 1.1.1.100 | CP102263_1_1334 | -
rxn05461_c0: 3-Hydroxyoctodecanoyl-ACP:NADP+ oxidoreductase | H+ + NADPH + 3-Oxooctodecanoyl-ACP <-> NADP + 3-Hydroxyoctodecanoyl-ACP | cytosol | 1.1.1.100 | CP102263_1_1334 | -
rxn05994_c0: acyl-[acyl-carrier-protein]:NAD+ oxidoreductase | H+ + NADH + trans-2,3-Dehydroacyl-[acyl-carrier protein] -> NAD + Acyl-[acyl-carrier protein] | cytosol | 1.3.1.9 | - | -
rxn06698_c0: (3R)-3-Hydroxypalmitoyl-[acyl-carrier protein] hydro-lyase | R-3-hydroxypalmitoyl-acyl-carrierprotein- <-> H2O + 2-Hexadecenoyl-[acyl-carrier protein] | cytosol | 4.2.1.59 | CP102263_1_1678 | -
rxn07579_c0: rxn07579 | H+ + NADH + (2E)-Octadecenoyl-[acp] -> NAD + Stearoyl-[acyl-carrier protein] | cytosol | 1.3.1.9 | - | -
rxn07997_c0: 3-oxoacyl-[acyl-carrier-protein] synthase (n-C12:1) | H+ + Malonyl-acyl-carrierprotein- + cis-dec-3-enoyl-[acyl-carrier protein] -> CO2 + ACP + 3-oxo-cis-dodec-5-enoyl-[acyl-carrier protein] | cytosol | 2.3.1.179, 2.3.1.41 | CP102263_1_1117 | -
rxn07987_c0: 3-oxoacyl-[acyl-carrier-protein] reductase (n-C12:1) | H+ + NADPH + 3-oxo-cis-dodec-5-enoyl-[acyl-carrier protein] <-> NADP + (R)-3-hydroxy-cis-dodec-5-enoyl-[acyl-carrier protein] | cytosol | 1.1.1.100 | CP102263_1_1334 | -
rxn07976_c0: 3-hydroxyacyl-[acyl-carrier-protein] dehydratase (n-C12:1) | (R)-3-hydroxy-cis-dodec-5-enoyl-[acyl-carrier protein] -> H2O + trans-3-cis-5-dodecenoyl-[acyl-carrier protein] | cytosol | 4.2.1.59 | CP102263_1_1678 | -
rxn08386_c0: enoyl-[acyl-carrier-protein] reductase (NADH) (n-C12:1) | H+ + NADH + trans-3-cis-5-dodecenoyl-[acyl-carrier protein] <-> NAD + cis-dodec-5-enoyl-[acyl-carrier protein] | cytosol | 1.3.1.9 | - | -
rxn07998_c0: 3-oxoacyl-[acyl-carrier-protein] synthase (n-C14:1) | H+ + Malonyl-acyl-carrierprotein- + cis-dodec-5-enoyl-[acyl-carrier protein] -> CO2 + ACP + 3-oxo-cis-myristol-7-eoyl-[acyl-carrier protein] | cytosol | 2.3.1.179, 2.3.1.41 | CP102263_1_1117 | -
rxn07989_c0: 3-oxoacyl-[acyl-carrier-protein] reductase (n-C14:1) | H+ + NADPH + 3-oxo-cis-myristol-7-eoyl-[acyl-carrier protein] <-> NADP + (R)-3-hydroxy-cis-myristol-7-eoyl-[acyl-carrier protein] | cytosol | 1.1.1.100 | CP102263_1_1334 | -
rxn07977_c0: 3-hydroxyacyl-[acyl-carrier-protein] dehydratase (n-C14:1) | (R)-3-hydroxy-cis-myristol-7-eoyl-[acyl-carrier protein] -> H2O + trans-3-cis-7-myristoleoyl-[acyl-carrier protein] | cytosol | 4.2.1.59 | CP102263_1_1678 | -
rxn08390_c0: enoyl-[acyl-carrier-protein] reductase (NADH) (n-C14:1) | H+ + NADH + trans-3-cis-7-myristoleoyl-[acyl-carrier protein] <-> NAD + Tetradecenoyl-ACP | cytosol | 1.3.1.9 | - | -
rxn08000_c0: 3-oxoacyl-[acyl-carrier-protein] synthase (n-C16:1) | H+ + Malonyl-acyl-carrierprotein- + Tetradecenoyl-ACP -> CO2 + ACP + 3-oxo-cis-palm-9-eoyl-[acyl-carrier protein] | cytosol | 2.3.1.179, 2.3.1.41 | CP102263_1_1117 | -
rxn07991_c0: 3-oxoacyl-[acyl-carrier-protein] reductase (n-C16:1) | H+ + NADPH + 3-oxo-cis-palm-9-eoyl-[acyl-carrier protein] <-> NADP + (R)-3-hydroxy-cis-palm-9-eoyl-[acyl-carrier protein] | cytosol | 1.1.1.100 | CP102263_1_1334 | -
rxn07978_c0: 3-hydroxyacyl-[acyl-carrier-protein] dehydratase (n-C16:1) | (R)-3-hydroxy-cis-palm-9-eoyl-[acyl-carrier protein] -> H2O + trans-3-cis-9-palmitoleoyl-[acyl-carrier protein] | cytosol | 4.2.1.59 | CP102263_1_1678 | -
rxn08394_c0: enoyl-[acyl-carrier-protein] reductase (NADH) (n-C16:1) | H+ + NADH + trans-3-cis-9-palmitoleoyl-[acyl-carrier protein] <-> NAD + Hexadecenoyl-ACP | cytosol | 1.3.1.9 | - | -
rxn08002_c0: 3-oxoacyl-[acyl-carrier-protein] synthase (n-C18:1) | H+ + Malonyl-acyl-carrierprotein- + Hexadecenoyl-ACP -> CO2 + ACP + 3-oxo-cis-vacc-11-enoyl-[acyl-carrier protein] | cytosol | 2.3.1.179, 2.3.1.41 | CP102263_1_1117 | -
rxn07993_c0: 3-oxoacyl-[acyl-carrier-protein] reductase (n-C18:1) | H+ + NADPH + 3-oxo-cis-vacc-11-enoyl-[acyl-carrier protein] <-> NADP + (R)-3-hydroxy-cis-vacc-11-enoyl-[acyl-carrier protein] | cytosol | 1.1.1.100 | CP102263_1_1334 | -
rxn07980_c0: 3-hydroxyacyl-[acyl-carrier-protein] dehydratase (n-C18:1) | (R)-3-hydroxy-cis-vacc-11-enoyl-[acyl-carrier protein] -> H2O + trans-3-cis-11-vacceoyl-[acyl-carrier protein] | cytosol | 4.2.1.59 | CP102263_1_1678 | -
rxn08398_c0: enoyl-[acyl-carrier-protein] reductase (NADH) (n-C18:1) | H+ + NADH + trans-3-cis-11-vacceoyl-[acyl-carrier protein] <-> NAD + Octadecenoyl-ACP | cytosol | 1.3.1.9 | - | -
rxn13667_c0: b-ketoacyl synthetase (Iso-C14:0) | 12 H+ + 8 NADPH + 4 Malonyl-acyl-carrierprotein- + Iso-C6:0 ACP -> 4 CO2 + 4 H2O + 8 NADP + 4 ACP + Iso-C14:0 ACP | cytosol | 2.3.1.179, 2.3.1.41 | CP102263_1_1117 | -
rxn13668_c0: b-ketoacyl synthetase (Iso-C15:0) | 12 H+ + 8 NADPH + 4 Malonyl-acyl-carrierprotein- + Iso-C7:0 ACP -> 4 CO2 + 4 H2O + 8 NADP + 4 ACP + iso-C15:0 ACP | cytosol | 2.3.1.179, 2.3.1.41 | CP102263_1_1117 | -
rxn13669_c0: b-ketoacyl synthetase (C15:0) | 15 H+ + 10 NADPH + 5 Malonyl-acyl-carrierprotein- + Fatty Acid (n-C5:0 ACP) -> 5 CO2 + 5 H2O + 10 NADP + 5 ACP + pentadecanoyl-ACP (n-C15:0ACP) | cytosol | 2.3.1.179, 2.3.1.41 | CP102263_1_1117 | -
rxn13671_c0: b-ketoacyl synthetase (Iso-C16:0) | 15 H+ + 10 NADPH + 5 Malonyl-acyl-carrierprotein- + Iso-C6:0 ACP -> 5 CO2 + 5 H2O + 10 NADP + 5 ACP + Iso-C16:0 ACP | cytosol | 2.3.1.179, 2.3.1.41 | CP102263_1_1117 | -
rxn13673_c0: b-ketoacyl synthetase (C17:0) | 18 H+ + 12 NADPH + 6 Malonyl-acyl-carrierprotein- + Fatty Acid (n-C5:0 ACP) -> 6 CO2 + 6 H2O + 12 NADP + 6 ACP + heptadecanoyl-ACP (n-C17:0ACP) | cytosol | 2.3.1.179, 2.3.1.41 | CP102263_1_1117 | -